# De Novo Triacylglycerol Biosynthesis TG(i-15:0/18:3(6Z,9Z,12Z)/20:3(5Z,8Z,11Z)) (SMP0085691, PW086710)

Organism: Caenorhabditis elegans
Category: Metabolic

## Description
A triglyceride (TG, triacylglycerol, TAG, or triacylglyceride) is an ester derived from glycerol and three fatty acids. Triglycerides are the main constituents of body fat in humans and other animals, as well as vegetable fat (Wikipedia). De novo biosynthesis of triglycerides is also known as the phosphatidic acid pathway. All membrane-localized enzymes are coloured dark green in the image. First, dihydroxyacetone phosphate (or glycerone phosphate) from glycolysis is used by the cytoplasmic enzyme glycerol-3-phosphate dehydrogenase [NAD(+)] to synthesize sn-glycerol 3-phosphate. Second, the mitochondrial outer membrane enzyme glycerol-3-phosphate acyltransferase esterifies an acyl-group to the sn-1 position of sn-glycerol 3-phosphate to form 1-acyl-sn-glycerol 3-phosphate (lysophosphatidic acid or LPA). The next three steps are localized to the endoplasmic reticulum membrane. The enzyme 1-acyl-sn-glycerol-3-phosphate acyltransferase converts LPA into phosphatidic acid (1,2-diacyl-sn-glycerol 3-phosphate) by esterifying an acyl-group to the sn-2 position of the glycerol backbone. Next, phosphatidate phosphatase catalyzes the conversion of phosphatidic acid into diacylglycerol. Last, the enzyme diacylglycerol O-acyltransferase synthesizes triacylglycerol from diacylglycerol and a fatty acyl-CoA.

## Proteins
Probable glycerol-3-phosphate dehydrogenase 2 (gpdh-2, P34517); O-acyltransferase (mboa-2, Q9NCE1); LiPIN (Mammalian lipodystrophy associated) homolog (lpin-1, Q9XXT5); Putative 1-acyl-sn-glycerol-3-phosphate acyltransferase acl-1 (acl-1, Q93841); Probable glycerol-3-phosphate acyltransferase, mitochondrial (acl-6, Q22949)

## Metabolites
Coenzyme A; DG(i-15:0/18:3(6Z,9Z,12Z)/0:0); Dihydroxyacetone phosphate; Glycerol 3-phosphate; Hydrogen Ion; Isopentadecanoyl-CoA; LPA(i-15:0/0:0); Meadoyl-CoA; NAD; NADH; PA(i-15:0/18:3(6Z,9Z,12Z)); Phosphate; TG(i-15:0/18:3(6Z,9Z,12Z)/20:3(5Z,8Z,11Z)); Water; gamma-Linolenoyl-CoA

## Reactions and transport
1. NADH + Dihydroxyacetone phosphate + Hydrogen Ion => NAD + Glycerol 3-phosphate; catalyst: Glycerol-3-phosphate dehydrogenase [NAD(+)], cytoplasmic (gpdh-2)
2. Isopentadecanoyl-CoA + Glycerol 3-phosphate => Coenzyme A + LPA(i-15:0/0:0); catalyst: Probable glycerol-3-phosphate acyltransferase, mitochondrial (acl-6)
3. Transport: LPA(i-15:0/0:0) [Mitochondrial Outer Membrane] => LPA(i-15:0/0:0) [Endoplasmic Reticulum Membrane]
4. LPA(i-15:0/0:0) + gamma-Linolenoyl-CoA => Coenzyme A + PA(i-15:0/18:3(6Z,9Z,12Z)); catalyst: Putative 1-acyl-sn-glycerol-3-phosphate acyltransferase acl-1 (acl-1)
5. Water + PA(i-15:0/18:3(6Z,9Z,12Z)) => DG(i-15:0/18:3(6Z,9Z,12Z)/0:0) + Phosphate; catalyst: LiPIN (Mammalian lipodystrophy associated) homolog (lpin-1)
6. DG(i-15:0/18:3(6Z,9Z,12Z)/0:0) + Meadoyl-CoA => Coenzyme A + TG(i-15:0/18:3(6Z,9Z,12Z)/20:3(5Z,8Z,11Z)); catalyst: O-acyltransferase (mboa-2)

## Linked pathways
Glycolysis via Dihydroxyacetone phosphate